Nucleotide excision repair - Lysinibacillus sp. Ag94
KEGG pathway lyq03420
Organism: Lysinibacillus sp. Ag94 (Prokaryotes > Bacteria > Bacilli > Lysinibacillus)
Derived from the reference map by orthology, which does not show that the pathway is active here.
Only part of this genome's gene assignments is listed here.
Class: Genetic Information Processing > Replication and repair

[Genes]
- ligA (MY533_19225): DNA ligase (NAD+) [K01972; EC 6.5.1.2]
- polA (MY533_16770): DNA polymerase I [K02335; EC 2.7.7.7]
- uvrA (MY533_02630): excinuclease ABC subunit A [K03701]
- uvrB (MY533_02625): excinuclease ABC subunit B [K03702]
- uvrC (MY533_16180): excinuclease ABC subunit C [K03703]
- mfd (MY533_00340): transcription-repair coupling factor (superfamily II helicase) [K03723; EC 5.6.2.4]
